AGORA2 Prevotella nigrescens ATCC 33563: Citric acid cycle
Organism: Prevotella nigrescens ATCC 33563
13 reactions and 18 genes.
Reactions are grouped by the subsystem they have in other AGORA2 strains.

1. succinate dehyrdogenase, EC 1.3.99.1
   FADH2 + Ubiquinone-8 ⇌ FAD + Ubiquinol-8  (cytoplasm)
   Genes: g.28899.CDS.1518 and g.28899.CDS.1487
   MetaNetX MNXR84240

2. fumarate reductase, EC 1.3.99.1
   Fumarate + Menaquinol 8 → Menaquinone 8 + Succinate  (cytoplasm)
   Genes: 997352.4.1456_22.peg or 997352.4.1457_23.peg
   MetaNetX MNXR26704

3. succinate dehydrogenase (irreversible) (menaquinone8)
   Menaquinone 8 + Succinate → Fumarate + Menaquinol 8  (cytoplasm)
   Genes: 997352.4.1455_32.peg

4. fumarate reductase, EC 1.3.99.1
   2-Demethylmenaquinol 8 + Fumarate → 2-Demethylmenaquinone 8 + Succinate  (cytoplasm)
   Genes: 997352.4.1456_22.peg or 997352.4.1457_23.peg
   MetaNetX MNXR69006

5. succinate dehydrogenase, EC 1.3.5.2
   FAD + Succinate ⇌ FADH2 + Fumarate  (cytoplasm)
   MetaNetX MNXR82874

6. fumarate reductase, EC 1.3.99.1
   Fumarate + Ubiquinol-8 → Ubiquinone-8 + Succinate  (cytoplasm)

7. succinate dehydrogenase (irreversible), EC 1.3.5.2
   Ubiquinone-8 + Succinate → Fumarate + Ubiquinol-8  (cytoplasm)
   Genes: 997352.4.1455_32.peg
   MetaNetX MNXR69008

8. Fumarase, EC 4.2.1.2
   Fumarate + H2O ⇌ L-malate  (cytoplasm)
   Genes: 997352.4.2215.peg or 997352.4.2216.peg or 997352.4.479_35.peg
   Rhea 12463; KEGG R01082; MetaNetX MNXR99705

9. Malate Dehydrogenase, EC 1.1.1.299, 1.1.1.37
   L-malate + NAD+ ⇌ H+ + NADH + Oxaloacetate  (cytoplasm)
   Genes: 997352.4.1151_38.peg
   Rhea 21435; KEGG R00342; MetaNetX MNXR101439

10. ITP oxaloacetate carboxy lyase adding ITP phosphoenolpyruvate forming, irreversible
   ITP(3-) + Oxaloacetate → CO2 + IDP(3-) + Phosphoenolpyruvate  (cytoplasm)
   Genes: g.28899.CDS.197

11. phosphoenolpyruvate carboxykinase, EC 4.1.1.49
   ATP + Oxaloacetate → ADP + CO2 + Phosphoenolpyruvate  (cytoplasm)
   Genes: 997352.4.1712_20.peg

12. succinyl-CoA synthetase (ADP-forming), EC 6.2.1.5
   ATP + CoA + Succinate ⇌ ADP + phosphate + Succinyl-CoA  (cytoplasm)
   Genes: 997352.4.1557_21.peg or 997352.4.1558_20.peg
   MetaNetX MNXR4958

13. 2-oxoglutarate synthase (rev), EC 1.2.7.3
   CO2 + Reduced ferredoxin + Succinyl-CoA ⇌ 2-Oxoglutarate + CoA + Oxidized ferredoxin + H+  (cytoplasm)
   Genes: 997352.4.1555_14.peg or 997352.4.1556_15.peg or 997352.4.736_17.peg or 997352.4.737_15.peg or 997352.4.738_14.peg
   MetaNetX MNXR84838

Genes: 997352.4.1456_22.peg, 997352.4.1457_23.peg, 997352.4.2215.peg, 997352.4.2216.peg, 997352.4.479_35.peg, 997352.4.1151_38.peg, g.28899.CDS.197, 997352.4.1555_14.peg, 997352.4.1556_15.peg, 997352.4.736_17.peg, 997352.4.737_15.peg, 997352.4.738_14.peg, 997352.4.1712_20.peg, g.28899.CDS.1518, g.28899.CDS.1487, 997352.4.1455_32.peg, 997352.4.1557_21.peg, 997352.4.1558_20.peg